# Glycine, serine and threonine metabolism - Methylomonas sp. UP202
KEGG pathway meup00260
Organism: Methylomonas sp. UP202 (Prokaryotes > Bacteria > other Gammaproteobacteria > Methylomonas)
The steps and any description are KEGG's general ones. This genome's genes are matched to them by orthology.
Only part of this genome's gene assignments is listed here.
Class: Metabolism > Amino acid metabolism

## Serine biosynthesis, glycerate-3P => serine (module M00020, complete in this genome)
(1) 3-Phospho-D-glycerate <=> 3-Phosphonooxypyruvate. 3-Phospho-D-glycerate + NAD+ <=> 3-Phosphonooxypyruvate + NADH + H+ (R01513, EC 1.1.1.95). Catalysed by D-3-phosphoglycerate dehydrogenase / 2-oxoglutarate reductase: serA (QC632_20335).
(2) 3-Phosphonooxypyruvate <=> O-Phospho-L-serine. O-Phospho-L-serine + 2-Oxoglutarate <=> 3-Phosphonooxypyruvate + L-Glutamate (R04173, EC 2.6.1.52). Catalysed by phosphoserine aminotransferase: serC (QC632_11355).
(3) O-Phospho-L-serine => L-Serine. O-Phospho-L-serine + H2O <=> L-Serine + Orthophosphate (R00582, EC 3.1.3.3). Catalysed by phosphoserine phosphatase: QC632_20330.

## Glycine cleavage system (module M00621, complete in this genome)
(1) Glycine + Lipoylprotein <=> [Protein]-S8-aminomethyldihydrolipoyllysine + CO2 (R03425, EC 1.4.4.2). Catalysed by glycine cleavage system P protein (glycine dehydrogenase): gcvP (QC632_12180).
(2) [Protein]-S8-aminomethyldihydrolipoyllysine + Tetrahydrofolate <=> Dihydrolipoylprotein + 5,10-Methylenetetrahydrofolate + Ammonia (R04125, EC 2.1.2.10). Catalysed by glycine cleavage system T protein (aminomethyltransferase): gcvT (QC632_12185).
(3) Dihydrolipoylprotein => Lipoylprotein. Dihydrolipoylprotein + NAD+ <=> Lipoylprotein + NADH + H+ (R03815, EC 1.8.1.4). Catalysed by dihydrolipoyl dehydrogenase: lpdA (QC632_00450).
(4) From the substrate of step 2: Glycine + Tetrahydrofolate => Ammonia + 5,10-Methylenetetrahydrofolate. Glycine + Tetrahydrofolate + NAD+ <=> 5,10-Methylenetetrahydrofolate + Ammonia + CO2 + NADH + H+ (R01221, EC 1.4.1.27). Catalysed by glycine cleavage system P protein (glycine dehydrogenase): gcvP; dihydrolipoyl dehydrogenase: lpdA; glycine cleavage system T protein (aminomethyltransferase): gcvT; glycine cleavage system H protein: gcvH (QC632_03125).

## Threonine biosynthesis, aspartate => homoserine => threonine (module M00018, partly present)
(1) L-Aspartate => 4-Phospho-L-aspartate. ATP + L-Aspartate <=> ADP + 4-Phospho-L-aspartate (R00480, EC 2.7.2.4). Catalysed by aspartate kinase: QC632_17465.
(2) 4-Phospho-L-aspartate => L-Aspartate 4-semialdehyde. L-Aspartate 4-semialdehyde + Orthophosphate + NADP+ <=> 4-Phospho-L-aspartate + NADPH + H+ (R02291, EC 1.2.1.11). Catalysed by aspartate-semialdehyde dehydrogenase: QC632_02625.
(3) L-Aspartate 4-semialdehyde <=> L-Homoserine. L-Homoserine + NAD+ <=> L-Aspartate 4-semialdehyde + NADH + H+ (R01773, EC 1.1.1.3). Catalysed by homoserine dehydrogenase: QC632_11895. Alternatively: L-Homoserine + NADP+ <=> L-Aspartate 4-semialdehyde + NADPH + H+ (R01775, EC 1.1.1.3). Catalysed by homoserine dehydrogenase: QC632_11895.
(4) L-Homoserine => O-Phospho-L-homoserine. Reaction R01771.
(5) O-Phospho-L-homoserine => L-Threonine. O-Phospho-L-homoserine + H2O <=> L-Threonine + Orthophosphate (R01466, EC 4.2.3.1). Catalysed by threonine synthase: thrC (QC632_11890).

## Further reactions
- Glycine <=> L-Serine. 5,10-Methylenetetrahydrofolate + Glycine + H2O <=> Tetrahydrofolate + L-Serine (R00945, EC 2.1.2.1). Catalysed by glycine hydroxymethyltransferase: glyA (QC632_10010).
- L-Serine => Pyruvate. L-Serine <=> Pyruvate + Ammonia (R00220, EC 4.3.1.17, 4.3.1.19). Catalysed by L-serine dehydratase: QC632_24205; threonine dehydratase: ilvA (QC632_15355).
- L-Threonine <=> Glycine. L-Threonine <=> Glycine + Acetaldehyde (R00751, EC 4.1.2.48). Catalysed by threonine aldolase: QC632_24265.
- Glycine <=> Glyoxylate. Glycine + 2-Oxoglutarate <=> Glyoxylate + L-Glutamate (R00372, EC 2.6.1.44). Catalysed by alanine-glyoxylate transaminase / serine-glyoxylate transaminase / serine-pyruvate transaminase: QC632_17205.
- Glycine <=> L-Allothreonine. L-Allothreonine <=> Glycine + Acetaldehyde (R06171, EC 4.1.2.48). Catalysed by threonine aldolase: QC632_24265.
- L-Threonine => 2-Oxobutanoate. L-Threonine <=> 2-Oxobutanoate + Ammonia (R00996, EC 4.3.1.19). Catalysed by threonine dehydratase: ilvA.
- L-Serine <=> Hydroxypyruvate. L-Serine + Pyruvate <=> Hydroxypyruvate + L-Alanine (R00585, EC 2.6.1.51). Catalysed by alanine-glyoxylate transaminase / serine-glyoxylate transaminase / serine-pyruvate transaminase: QC632_17205.
- L-Serine <=> Glycine. L-Serine + Glyoxylate <=> Hydroxypyruvate + Glycine (R00588, EC 2.6.1.45). Catalysed by alanine-glyoxylate transaminase / serine-glyoxylate transaminase / serine-pyruvate transaminase: QC632_17205.
- L-Serine => Phosphatidylserine. CDP-diacylglycerol + L-Serine <=> CMP + Phosphatidylserine (R01800, EC 2.7.8.8). Catalysed by CDP-diacylglycerol---serine O-phosphatidyltransferase: pssA (QC632_18115).
- L-Serine => L-Tryptophan. L-Serine + Indoleglycerol phosphate <=> L-Tryptophan + D-Glyceraldehyde 3-phosphate + H2O (R02722, EC 4.2.1.20). Catalysed by tryptophan synthase alpha chain: trpA (QC632_06485); tryptophan synthase beta chain: trpB (QC632_06480).
- D-Glycerate => 2-Phospho-D-glycerate. D-Glycerate + ATP <=> 2-Phospho-D-glycerate + ADP (R08572, EC 2.7.1.165). Catalysed by glycerate 2-kinase: QC632_10015.
- 2-Phospho-D-glycerate <=> 3-Phospho-D-glycerate (R01518, EC 5.4.2.12). Catalysed by 2,3-bisphosphoglycerate-independent phosphoglycerate mutase: gpmI (QC632_06895).

## Modules complete in this genome
- Serine biosynthesis, glycerate-3P => serine (M00020)
- Glycine cleavage system (M00621)
